SRR9206497.asm1 (Gibbons-Lab/2021_microbiome_course_data): genome-scale metabolic model of an organism or community that the file does not name
File SRR9206497.asm1.xml.gz in the GitHub repository Gibbons-Lab/2021_microbiome_course_data.
Description: This model was built with CarveMe version 1.5.1

The model has 2504 reactions, 1562 metabolites and 661 genes. Metabolites by compartment: cytosol 1031, periplasm 266, extracellular space 265.
The model file names no subsystems; reactions are grouped by the subsystem or pathway that their identifiers have in BiGG, VMH, KEGG or MetaCyc, so a group may be only a fragment of its pathway.

Subsystems (reactions, genes):
- Exchange and demand reactions: 261, 0
- Transport, Inner Membrane: 197, 61
- Transport: 142, 70
- Alternate Carbon Metabolism: 127, 98
- Nucleotide Salvage Pathway: 123, 62
- Cofactor and Prosthetic Group Biosynthesis: 118, 101
- Glycerophospholipid metabolism: 105, 17
- PHAs Metabolism: 95, 3
- Transport, Outer Membrane Porin: 90, 4
- Inorganic Ion Transport and Metabolism: 56, 42
- Amino Acid Metabolism: 54, 22
- Reactions with no subsystem: 46, 32
- Nucleotide Metabolism: 45, 16
- Cell Envelope Biosynthesis: 44, 30
- Transport, Outer Membrane: 39, 8
- Transport, extracellular: 32, 18
- Fatty Acid Metabolism: 32, 9
- Murein Recycling: 30, 13
- Arginine and proline metabolism: 30, 19
- Membrane Lipid Metabolism: 29, 10
- Purine and Pyrimidine Biosynthesis: 28, 27
- Glycolysis / Gluconeogenesis: 28, 42
- Methionine Metabolism: 26, 16
- Oxidative Phosphorylation: 26, 35
- Cofactor and Prosthetic Group Metabolism: 21, 25
- Tyrosine, Tryptophan, and Phenylalanine Metabolism: 21, 24
- Pyrimidine metabolism: 21, 7
- Valine, leucine, and isoleucine metabolism: 20, 20
- Histidine metabolism: 19, 17
- Folate Metabolism: 18, 20
- Transport, solvent extrusion: 18, 8
- Amino acids and related molecules: 17, 12
- Threonine and Lysine Metabolism: 17, 20
- Cysteine Metabolism: 16, 24
- Pyruvate metabolism: 16, 21
- Butanoate metabolism: 15, 14
- Citric Acid Cycle: 15, 17
- Pentose phosphate pathway: 15, 16
- Glycine and Serine Metabolism: 14, 18
- Murein Biosynthesis: 12, 5
- Xenobiotic tolerance: 11, 2
- Purine metabolism: 10, 6
- Alanine and Aspartate Metabolism: 10, 13
- ATP-driven transport: 10, 7
- Central Metabolism: 8, 11
- Fructose and mannose metabolism: 8, 7
- Nitrogen metabolism: 8, 7
- Carbohydrates and related molecules: 8, 5
- Lipid Metabolism: 8, 4
- Iron uptake and metabolism: 8, 3
- Valine, leucine and isoleucine degradation: 8, 5
- Glutamate metabolism: 8, 12
- Metabolite Repair: 8, 2
- Alternate Carbon, Levulinate Metabolism: 7, 2
- Carbohydrate Metabolism: 7, 4
- Methylglyoxal Metabolism: 7, 10
- Vitamins and Cofactor Biosynthesis: 7, 4
- Nucleotides: 7, 6
- Glycine, serine and threonine metabolism: 7, 9
- Starch and sucrose metabolism: 7, 8
- Fatty acid activation: 7, 6
- Transport, ABC system: 6, 5
- Fatty Acid Degradation: 6, 7
- Transport of unknown mechanism: 6, 0
- NAD Metabolism: 6, 5
- Polyprenyl Metabolism: 6, 4
- Aromatic Compounds Degradation, B Ketoadipate pathway: 5, 0
- 4 hydroxyphenylacetate catabolism: 5, 1
- Lysine biosynthesis: 5, 5
- Propanoate metabolism: 5, 2
- Redox Metabolism: 5, 4
- Lysine metabolism: 5, 1
- Aromatic Compound degradation: 5, 2
- Secondary transporters: 5, 5
- Folate biosynthesis: 5, 4
- Xylan Metabolism: 5, 4
- Nucleotides and nucleic acids: 4, 3
- Lipids: 4, 6
- Selenoamino acid metabolism: 4, 5
- Alginate biosynthesis: 4, 2
- Heavy Metal Tolerance: 4, 1
- Galactose metabolism: 4, 2
- Glyoxylate Metabolism: 4, 4
- Sterol Biosynthesis: 4, 1
- Fatty acid synthesis: 4, 6
- TCA cycle: 4, 8
- Energy Production and Conversion: 4, 3
- Anaplerotic Reactions: 4, 4
- Riboflavin metabolism: 3, 4
- Thiamine metabolism: 3, 3
- Phenylalanine, tyrosine and tryptophan biosynthesis: 3, 4
- Sulfur metabolism: 3, 2
- Nicotinate and nicotinamide metabolism: 3, 1
- Membrane bioenergetics: 3, 3
- Glyoxylate and dicarboxylate metabolism: 3, 5
- One carbon pool by folate: 3, 4
- Pyrimidine catabolism: 3, 4
- Terpenoid backbone biosynthesis: 3, 3
- Stickland Reaction: 3, 2
- Channel-type facilitator: 3, 3
- Mannan Metabolism: 3, 1
- Inositol phosphate metabolism: 3, 3
- Pantothenate and CoA biosynthesis: 2, 2
- Ubiquinone and other terpenoid-quinone biosynthesis: 2, 1
- Benzoate degradation: 2, 1
- aminophosphonate metabolism: 2, 2
- Phosphonate and phosphinate metabolism: 2, 2
- Coenzymes and prosthetic groups: 2, 2
- Purine metabolism (De novo): 2, 2
- Other Amino Acid Metabolism: 2, 3
- beta-Alanine metabolism: 2, 3
- Pentose and glucuronate interconversions: 2, 2
- Alanine, aspartate and glutamate metabolism: 2, 2
- Glucan Metabolism: 2, 2
- Tyrosine metabolism: 2, 1
- Respiratory chain: 2, 6
- Cell Wall/Membrane/Envelope Metabolism: 2, 2
- Biomass and maintenance functions: 2, 2
- Gluconeogenesis: 2, 1
- Inorganic polyphosphates metabolism: 2, 1
- Vitamin B6 metabolism: 2, 2
- Glycogen and sucrose metabolism: 2, 1
- Aminosugar metabolism: 2, 4
- 1 2 Propanediol Catabolism: 1, 0
- Alternate Carbon, Butanediol Metabolism: 1, 1
- Vitamins & Cofactor Biosynthesis: 1, 0
- Amino acid metabolism: Cysteine and Methionine metabolism: 1, 1
- IMP Biosynthesis: 1, 2
- Glycerolipid metabolism: 1, 4
- Ubiquinone Biosynthesis: 1, 1
- Cell Envelope Biosynthesis, Cellulose Metabolism: 1, 1
- Alternate Carbon and Nitrogen source, Nucleotide Metabolism: 1, 0
- Other function: 1, 1
- Alternate Carbon and Nitrogen source, Amines and Polyamines Metabolism: 1, 1
- Alternate Carbon and Nitrogen source, D Amino acids Metabolism: 1, 0
- Pyrimidine Biosynthesis: 1, 1
- Methionine Salvage: 1, 0
- Energy Metabolism: 1, 2
- Phosphate and sulfur: 1, 0
- Cholesterol metabolism: 1, 3
- Vitamin B12 and protoheme metabolism: 1, 1
- Putative Transporters: 1, 1
- Photorespiration/Glyoxylate Degredation: 1, 1
- Glutathione metabolism: 1, 2
- Teichoic acid biosynthesis: 1, 1
- Sulfite metabolism: 1, 0
- Citrate cycle (TCA cycle): 1, 1
- Fatty acid elongation: 1, 5
- Laminarine Metabolism: 1, 2
- Membrane Metabolism: 1, 1
- Photosynthesis: 1, 1
- Cofactor and Prosthetic Group Biosynthesis, Terpenoid backbone biosynthesis: 1, 1
- Cofactor biosynthesis: Folate biosynthesis: 1, 1
- Other: 1, 0
- Nitrite metabolism: 1, 1
- Aromatic Acid Breakdown: 1, 1
- Porphyrin and chlorophyll metabolism: 1, 1
- Phenylalanine metabolism: 1, 0
- Aromatic Compounds Degradation, Phenylacetyl CoA Catabolom: 1, 0
- CoA Biosynthesis: 1, 1
- Translation: 1, 1
- Pyridoxine Metabolism: 1, 1
- Raffinose Metabolism: 1, 1
- ROS Detoxification: 1, 1
- Oxidoreduction of electron transfer metabolites: 1, 0
- FUM transport: 1, 1
- Thiamin Biosynthesis: 1, 1
- Tryptophan metabolism: 1, 2

Biomass reaction Biomass reaction: 0.000223 10-Formyltetrahydrofolate + 0.513689 L-Alanine + 0.000223 S-Adenosyl-L-methionine + 0.295792 L-Arginine + 0.241055 L-Asparagine + 0.241055 L-Aspartate + 54.1248 ATP + 0.005205 Calcium + 0.005205 Chloride + 0.000576 Coenzyme A + 0.0001 Co2+ + 0.133508 CTP + 0.000709 Copper + 0.09158 L-Cysteine + 0.026166 DATP + 0.027017 DCTP + 0.027017 DGTP + 0.026166 DTTP + 0.000223 Flavin adenine dinucleotide oxidized + 0.006715 Fe2+ + 0.007808 Iron (Fe3+) + 0.26316 L-Glutamine + 0.26316 L-Glutamate + 0.612638 Glycine + 0.215096 GTP + 48.6015 H2O + 0.094738 L-Histidine + 0.290529 L-Isoleucine + 0.195193 Potassium + 0.450531 L-Leucine + 0.343161 L-Lysine + 0.153686 L-Methionine + 0.008675 Magnesium + 0.000223 5,10-Methylenetetrahydrofolate + 0.000691 Manganese + 0.0001 Menaquinol 8 + 0.001831 Nicotinamide adenine dinucleotide + 0.000447 Nicotinamide adenine dinucleotide phosphate + 0.185265 L-Phenylalanine + 0.221055 L-Proline + 0.000223 Pyridoxal 5'-phosphate + 0.000223 Riboflavin C17H20N4O6 + 0.215792 L-Serine + 0.004338 Sulfate + 0.000223 5,6,7,8-Tetrahydrofolate + 0.000223 Thiamine diphosphate + 0.253687 L-Threonine + 0.056843 L-Tryptophan + 0.137896 L-Tyrosine + 0.1 Undecaprenyl-diphospho-N-acetylmuramoyl-(N-acetylglucosamine)-L-ala-D-glu-meso-2,6-diaminopimeloyl-D-ala-D-ala + 0.144104 UTP + 0.423162 L-Valine + 0.000341 Zinc => 53.95 ADP + 53.95 H+ + 53.9457 Phosphate + 0.773903 Diphosphate